1305849.3 (emmamglass/PATHGENN): Valine, leucine and isoleucine degradation
Organism: Enterococcus faecium Aus0085
13 reactions and 7 genes.
The model file names no subsystems; reactions are grouped by the subsystem or pathway that their identifiers have in BiGG, VMH, KEGG or MetaCyc, so a group may be only a fragment of its pathway.
The model names genes by KEGG entries, such as efc:EFAU004_01328. These are probably homologs, not this organism's own genes.

1. 3-Hydroxy-2-methylpropanoate:NAD+ oxidoreductase, EC 1.1.1.31, 1.1.1.35
   NAD + (2R)-3-hydroxy-2-methylpropanoate ⇌ NADH + (2S)-2-methyl-3-oxopropanoate + H+  (cytosol)
   Genes: efc:EFAU004_01328 or agg:C1N71_08175

2. Methylmalonate-Semialdehyde Dehydrogenase (Acylating), EC 1.2.1.27
   NAD + CoA + (2S)-2-methyl-3-oxopropanoate ⇌ NADH + CO2 + Propionyl-CoA  (cytosol)
   Genes: efau:EFAU085_02857

3. Propionyl-Coa Carboxylase, EC 6.4.1.3
   ATP + Propionyl-CoA + H2CO3 → D-methylmalonyl-CoA + ADP + Phosphate + H+  (cytosol)
   Genes: leu:Leucomu_12355

4. Valine Transaminase, EC 2.6.1.42, 2.6.1.6
   2-Oxoglutarate + L-Valine ⇌ L-Glutamate + 3-Methyl-2-oxobutanoate  (cytosol)
   Genes: efc:EFAU004_01027

5. Isoleucine Transaminase, EC 2.6.1.42
   L-Isoleucine + 2-Oxoglutarate ⇌ 3MOP + L-Glutamate  (cytosol)
   Genes: efc:EFAU004_01027

6. BRANCHED-CHAINAMINOTRANSFERLEU-RXN, EC 2.6.1.42, 2.6.1.6, 2.6.1.67
   L-Leucine + 2-Oxoglutarate ⇌ 4MOP + L-Glutamate  (cytosol)
   Genes: efc:EFAU004_01027

7. 3-methyl-2-oxobutanoate dehydrogenase, 4-Methyl-2-oxopentanoate transforming, EC 1.2.4.4
   TPP + H+ + 4MOP ⇌ 3-Methyl-1-hydroxybutyl-TPP + CO2  (cytosol)
   Genes: vbs:EGM51_15505

8. 3-methyl-2-oxobutanoate dehydrogenase, 3-Methyl-2-oxopentanoate transforming, EC 1.2.4.4
   TPP + H+ + 3MOP ⇌ 2-Methyl-1-hydroxybutyl-TPP + CO2  (cytosol)
   Genes: vbs:EGM51_15505

9. 3-methyl-2-oxobutanoate dehydrogenase, EC 1.2.4.4
   TPP + H+ + 3-Methyl-2-oxobutanoate ⇌ CO2 + 2-Methyl-1-hydroxypropyl-TPP  (cytosol)
   Genes: vbs:EGM51_15505

10. 3-methyl-2-oxobutanoate dehydrogenase, 2-Methyl-1-hydroxypropyl-ThPP transforming, EC 1.2.4.4
   2-Methyl-1-hydroxypropyl-TPP + Lipoamide ⇌ TPP + S-(2-Methylpropionyl)-dihydrolipoamide  (cytosol)
   Genes: vbs:EGM51_15505

11. (S)-3-Hydroxyisobutyryl-CoA hydro-lyase, EC 4.2.1.17
   Methacrylyl-CoA + H2O ⇌ (S)-3-Hydroxyisobutyryl-CoA  (cytosol)
   Genes: dex:HWD60_13890

12. Enoyl-Coa Hydratase, 3-Hydroxyisovaleryl-Coa Forming, EC 4.2.1.17
   Dimethylacryloyl-CoA + H2O ⇌ 3-Hydroxyisovaleryl-CoA  (cytosol)
   Genes: dex:HWD60_13890

13. Unsaturated Acyl-Coa Hydratase, EC 4.2.1.17
   2-methyl-3-hydroxy-butyryl-CoA ⇌ Tiglyl-CoA + H2O  (cytosol)
   Genes: dex:HWD60_13890

Genes: efc:EFAU004_01328, agg:C1N71_08175, efc:EFAU004_01027, vbs:EGM51_15505, leu:Leucomu_12355, efau:EFAU085_02857, dex:HWD60_13890